AGORA2 Streptococcus pneumoniae GA14798: Butanoate metabolism
Organism: Streptococcus pneumoniae GA14798
4 reactions and 5 genes.

1. acetolactate decarboxylase, EC 4.1.1.5
   (S)-2-Acetolactate + proton → (R)-Acetoin + Carbon dioxide  (cytosol)
   Genes: SPAR37_RS09105

2. acetoin dehydrogenase complex, EC 2.3.1.190
   (R)-Acetoin + Coenzyme A + Nicotinamide adenine dinucleotide ⇌ Acetaldehyde + Acetyl-CoA + proton + Nicotinamide adenine dinucleotide - reduced  (cytosol)
   Genes: SPAR37_RS08265 and SPAR37_RS08255 and SPAR37_RS08250 and unknown gene

3. R R butanediol dehydrogenase, EC 1.1.1.4
   R R 2 3 Butanediol + Nicotinamide adenine dinucleotide ⇌ (R)-Acetoin + proton + Nicotinamide adenine dinucleotide - reduced  (cytosol)
   Genes: SPAR37_RS05400

4. (S,S)-Butane-2,3-diol:NAD+ oxidoreductase, EC 1.1.1.76
   (S,S)-2,3-Butanediol + Nicotinamide adenine dinucleotide ⇌ (S)-Acetoin + proton + Nicotinamide adenine dinucleotide - reduced  (cytosol)
   Genes: SPAR37_RS05400